Fatty acid biosynthesis in Stutzerimonas stutzeri
Subsystem of KBase model GCF_000219605.1, a genome-scale metabolic model of Stutzerimonas stutzeri. It holds 30 reactions and 23 genes.
The model file names no subsystems; reactions are grouped by the subsystem or pathway that their identifiers have in BiGG, VMH, KEGG or MetaCyc, so a group may be only a fragment of its pathway.

1. biotin-carboxyl-carrier-protein:carbon-dioxide ligase (ADP-forming), EC 6.3.4.14
   ATP + H2CO3 + Holo-[carboxylase] <-> ADP + Phosphate + H+ + Carboxybiotin-carboxyl-carrier protein  (cytosol)
   Genes: PSTAB_RS16480 and PSTAB_RS03295 and PSTAB_RS16475

2. Dodecanoyl-[acyl-carrier protein]:malonyl-CoA C-acyltransferase(decarboxylating, oxoacyl- and enoyl-reducing), EC 1.3.1.9, 2.3.1.86
   NADH + 2 H+ + (2E)-Dodecenoyl-[acp] -> NAD + Dodecanoyl-ACP  (cytosol)
   Genes: PSTAB_RS10685

3. dodecanoyl-[acyl-carrier-protein]:malonyl-[acyl-carrier-protein] C-acyltransferase (decarboxylating), EC 2.3.1.179, 2.3.1.180, 2.3.1.41
   Dodecanoyl-ACP + Malonyl-acyl-carrierprotein- -> CO2 + 3-oxotetradecanoyl-acp + ACP  (cytosol)
   Genes: (PSTAB_RS12920 and PSTAB_RS14230) or PSTAB_RS08910

4. (3R)-3-Hydroxytetradecanoyl-[acyl-carrier-protein]:NADP+ oxidoreductase, EC 1.1.1.100, 2.3.1.85, 2.3.1.86
   NADP + HMA <-> NADPH + 3-oxotetradecanoyl-acp  (cytosol)
   Genes: PSTAB_RS14285 and PSTAB_RS12930 and PSTAB_RS08310 and PSTAB_RS09460 and PSTAB_RS10060 and PSTAB_RS19130 and PSTAB_RS15850

5. [Acyl-carrier-protein] acetyltransferase
   CoA + H+ + hexadecanoyl-acp <-> Palmitoyl-CoA + ACP  (cytosol)
   Genes: PSTAB_RS12935 and PSTAB_RS20310

6. Malonyl-CoA:[acyl-carrier-protein] S-malonyltransferase, EC 2.3.1.39, 2.3.1.85, 2.3.1.86
   H+ + Malonyl-CoA + ACP <-> CoA + Malonyl-acyl-carrierprotein-  (cytosol)
   Genes: PSTAB_RS20310 and PSTAB_RS12935

7. butyryl-[acyl-carrier protein]:malonyl-[acyl-carrier-protein] C-acyltransferase (decarboxylating), EC 2.3.1.179, 2.3.1.180, 2.3.1.41
   Butyryl-ACP + Malonyl-acyl-carrierprotein- -> CO2 + 3-Oxohexanoyl-[acp] + ACP  (cytosol)
   Genes: (PSTAB_RS12920 and PSTAB_RS14230) or PSTAB_RS08910

8. (3R)-3-Hydroxyhexanoyl-[acyl-carrier-protein]:NADP+ oxidoreductase, EC 1.1.1.100, 2.3.1.85, 2.3.1.86
   NADP + D-3-Hydroxyhexanoyl-[acp] <-> NADPH + 3-Oxohexanoyl-[acp]  (cytosol)
   Genes: PSTAB_RS14285 and PSTAB_RS12930 and PSTAB_RS08310 and PSTAB_RS10060 and PSTAB_RS09460 and PSTAB_RS15850 and PSTAB_RS19130

9. acetyl-CoA:[acyl-carrier-protein] S-acetyltransferase, EC 2.3.1.179, 2.3.1.180, 2.3.1.38
   Acetyl-CoA + ACP <-> CoA + Acetyl-ACP  (cytosol)
   Genes: PSTAB_RS12920 and PSTAB_RS14230

10. Acyl-[acyl-carrier-protein]:malonyl-[acyl-carrier-protein] C-acyltransferase (decarboxylating), EC 2.3.1.179, 2.3.1.180, 2.3.1.41
   Malonyl-acyl-carrierprotein- + Acetyl-ACP -> CO2 + Acetoacetyl-ACP + ACP  (cytosol)
   Genes: (PSTAB_RS12920 and PSTAB_RS14230) or PSTAB_RS08910

11. (3R)-3-Hydroxybutanoyl-[acyl-carrier protein]:NADP+ oxidoreductase, EC 1.1.1.100, 2.3.1.85, 2.3.1.86
   NADP + (R)-3-Hydroxybutanoyl-[acyl-carrier protein] <-> NADPH + Acetoacetyl-ACP  (cytosol)
   Genes: PSTAB_RS14285 and PSTAB_RS12930 and PSTAB_RS09460 and PSTAB_RS10060 and PSTAB_RS08310 and PSTAB_RS15850 and PSTAB_RS19130

12. fatty-acyl-ACP synthase (n-C14:0ACP), mitochondrial
   H2O + 2 NADP + CO2 + Myristoyl-ACP + ACP -> 2 NADPH + 2 H+ + Dodecanoyl-ACP + Malonyl-acyl-carrierprotein-  (cytosol)

13. hexanoyl-[acyl-carrier protein]:malonyl-[acyl-carrier-protein] C-acyltransferase (decarboxylating), EC 2.3.1.179, 2.3.1.180, 2.3.1.41
   H+ + Hexanoyl-ACP + Malonyl-acyl-carrierprotein- -> CO2 + 3-oxooctanoyl-acp + ACP  (cytosol)
   Genes: (PSTAB_RS12920 and PSTAB_RS14230) or PSTAB_RS08910

14. (3R)-3-Hydroxyoctanoyl-[acyl-carrier-protein]:NADP+ oxidoreductase, EC 1.1.1.100, 2.3.1.85, 2.3.1.86
   NADP + (R)-3-Hydroxyoctanoyl-[acyl-carrier protein] <-> NADPH + H+ + 3-oxooctanoyl-acp  (cytosol)
   Genes: PSTAB_RS14285 and PSTAB_RS12930 and PSTAB_RS08310 and PSTAB_RS09460 and PSTAB_RS10060 and PSTAB_RS19130 and PSTAB_RS15850

15. Decanoyl-[acyl-carrier protein]:malonyl-[acyl-carrier-protein] C-acyltransferase (decarboxylating), EC 2.3.1.179, 2.3.1.180, 2.3.1.41
   Decanoyl-ACP + Malonyl-acyl-carrierprotein- -> CO2 + 3-oxododecanoyl-acp + ACP  (cytosol)
   Genes: (PSTAB_RS12920 and PSTAB_RS14230) or PSTAB_RS08910

16. (3R)-3-Hydroxydodecanoyl-[acyl-carrier-protein]:NADP+ oxidoreductase, EC 1.1.1.100, 2.3.1.85, 2.3.1.86
   NADP + D-3-Hydroxydodecanoyl-[acp] <-> NADPH + 3-oxododecanoyl-acp  (cytosol)
   Genes: PSTAB_RS14285 and PSTAB_RS12930 and PSTAB_RS09460 and PSTAB_RS10060 and PSTAB_RS08310 and PSTAB_RS15850 and PSTAB_RS19130

17. Tetradecanoyl-[acyl-carrier protein]:malonyl-[acyl-carrier-protein] C-acyltransferase (decarboxylating), EC 2.3.1.179, 2.3.1.180, 2.3.1.41
   Myristoyl-ACP + Malonyl-acyl-carrierprotein- -> CO2 + 3-oxohexadecanoyl-acp + ACP  (cytosol)
   Genes: (PSTAB_RS12920 and PSTAB_RS14230) or PSTAB_RS08910

18. (3R)-3-Hydroxypalmitoyl-[acyl-carrier-protein]:NADP+ oxidoreductase, EC 1.1.1.100, 2.3.1.85, 2.3.1.86
   NADP + R-3-hydroxypalmitoyl-acyl-carrierprotein- <-> NADPH + 3-oxohexadecanoyl-acp  (cytosol)
   Genes: PSTAB_RS14285 and PSTAB_RS12930 and PSTAB_RS09460 and PSTAB_RS10060 and PSTAB_RS08310 and PSTAB_RS15850 and PSTAB_RS19130

19. Octanoyl-[acyl-carrier protein]:malonyl-[acyl-carrier-protein] C-acyltransferase (decarboxylating), EC 2.3.1.179, 2.3.1.180, 2.3.1.41
   Octanoyl-ACP + Malonyl-acyl-carrierprotein- -> CO2 + 3-oxodecanoyl-acp + ACP  (cytosol)
   Genes: (PSTAB_RS12920 and PSTAB_RS14230) or PSTAB_RS08910

20. (3R)-3-Hydroxydecanoyl-[acyl-carrier-protein]:NADP+ oxidoreductase, EC 1.1.1.100, 2.3.1.85, 2.3.1.86
   NADP + (R)-3-Hydroxydecanoyl-[acyl-carrier protein] <-> NADPH + H+ + 3-oxodecanoyl-acp  (cytosol)
   Genes: PSTAB_RS14285 and PSTAB_RS12930 and PSTAB_RS09460 and PSTAB_RS10060 and PSTAB_RS08310 and PSTAB_RS15850 and PSTAB_RS19130

21. Decanoyl-[acyl-carrier protein]:malonyl-CoA C-acyltransferase(decarboxylating, oxoacyl- and enoyl-reducing), EC 1.3.1.9, 2.3.1.86
   NADH + 2 H+ + (2E)-Decenoyl-[acp] -> NAD + Decanoyl-ACP  (cytosol)
   Genes: PSTAB_RS10685

22. Butyryl-[acyl-carrier protein]:malonyl-CoA C-acyltransferase(decarboxylating, oxoacyl- and enoyl-reducing), EC 1.3.1.9, 2.3.1.86
   NADH + 2 H+ + But-2-enoyl-[acyl-carrier protein] -> NAD + Butyryl-ACP  (cytosol)
   Genes: PSTAB_RS10685

23. rxn07579, EC 1.3.1.-, 1.3.1.9
   NADH + H+ + (2E)-Octadecenoyl-[acp] <-> NAD + Stearoyl-[acyl-carrier protein]  (cytosol)
   Genes: PSTAB_RS10685

24. fatty-acid--CoA ligase (hexadecenoate), peroxisomal
   ATP + CoA + hexadecenoate -> PPi + AMP + Hexadecenoyl-CoA  (cytosol)
   Genes: PSTAB_RS00795 and PSTAB_RS14890 and PSTAB_RS01305 and PSTAB_RS16115 and PSTAB_RS14895 and PSTAB_RS04055

25. Octanoyl-[acyl-carrier protein]:malonyl-CoA C-acyltransferase(decarboxylating, oxoacyl- and enoyl-reducing), EC 1.3.1.9, 2.3.1.86
   NADH + H+ + (2E)-Octenoyl-[acp] -> NAD + Octanoyl-ACP  (cytosol)
   Genes: PSTAB_RS10685

26. Palmitate:CoA ligase (AMP-forming), EC 6.2.1.3
   ATP + CoA + Palmitate -> PPi + AMP + H+ + Palmitoyl-CoA  (cytosol)
   Genes: PSTAB_RS00795 and PSTAB_RS14890 and PSTAB_RS01305 and PSTAB_RS16115 and PSTAB_RS14895 and PSTAB_RS04055

27. Acetyl-CoA:carbon-dioxide ligase (ADP-forming), EC 6.4.1.2
   ATP + Acetyl-CoA + H2CO3 <-> ADP + Phosphate + H+ + Malonyl-CoA  (cytosol)
   Genes: PSTAB_RS15910

28. Hexadecanoyl-[acyl-carrier protein]:malonyl-CoA C-acyltransferase(decarboxylating, oxoacyl- and enoyl-reducing), EC 1.3.1.9, 2.3.1.86
   NADH + H+ + (2E)-Hexadecenoyl-[acp] -> NAD + hexadecanoyl-acp  (cytosol)
   Genes: PSTAB_RS10685

29. Tetradecanoyl-[acyl-carrier protein]:malonyl-CoA C-acyltransferase(decarboxylating, oxoacyl- and enoyl-reducing), EC 1.3.1.9, 2.3.1.86
   NADH + 2 H+ + (2E)-Tetradecenoyl-[acp] -> NAD + Myristoyl-ACP  (cytosol)
   Genes: PSTAB_RS10685

30. Hexanoyl-[acyl-carrier protein]:malonyl-CoA C-acyltransferase(decarboxylating, oxoacyl- and enoyl-reducing), EC 1.3.1.9, 2.3.1.86
   NADH + H+ + (2E)-Hexenoyl-[acp] -> NAD + Hexanoyl-ACP  (cytosol)
   Genes: PSTAB_RS10685

Genes: PSTAB_RS12920, PSTAB_RS14230, PSTAB_RS08910, PSTAB_RS16480, PSTAB_RS03295, PSTAB_RS16475, PSTAB_RS10685, PSTAB_RS12935, PSTAB_RS20310, PSTAB_RS14285, PSTAB_RS12930, PSTAB_RS09460, PSTAB_RS10060, PSTAB_RS08310, PSTAB_RS15850, PSTAB_RS19130, PSTAB_RS00795, PSTAB_RS14890, PSTAB_RS01305, PSTAB_RS16115, PSTAB_RS14895, PSTAB_RS04055, PSTAB_RS15910